GCA_001314995.1 (dienerlab/2026_strain_course): L-methionine degradation I (to L-homocysteine)
Organism: an organism or community that the file does not name
4 reactions and 2 genes.

reaction | equation | compartment | EC | gene rule | PMID
rxn00126_c0: ATP:L-methionine S-adenosyltransferase | H2O + ATP + L-Methionine -> H+ + Phosphate + PPi + S-Adenosyl-L-methionine | cytosol | 2.5.1.6 | CP012938_1_3239 | -
rxn00141_c0: S-Adenosyl-L-homocysteine hydrolase | H2O + S-Adenosyl-homocysteine <-> Adenosine + Homocysteine | cytosol | 3.13.2.1 | CP012938_1_2806 | -
rxn03378_c0: Se-Adenosylselenohomocysteine hydrolase | H2O + Se-Adenosylselenohomocysteine <-> Adenosine + Selenohomocysteine | cytosol | 3.13.2.1 | CP012938_1_2806 | -
rxn03264_c0: ATP:L-selenomethione S-adenosyltransferase | H2O + ATP + Selenomethionine -> H+ + Phosphate + PPi + Se-Adenosylselenomethionine | cytosol | 2.5.1.6 | CP012938_1_3239 | -